One subsystem of AGORA2 Klebsiella pneumoniae subsp pneumoniae 1084, a genome-scale metabolic model of Klebsiella pneumoniae subsp pneumoniae 1084, version 2.01: 31 reactions and 83 genes.
Reactions are grouped by the subsystem they have in other AGORA2 strains.

- ATP + 2-deoxy-D-ribose → 2-deoxy-D-ribose 5-phosphate(2-) + ADP + H+ in the cytoplasm. Deoxyribokinase (EC 2.7.1.15), encoded by WP_014907585.1 or A79E_RS18530 or WP_014907593.1 or A79E_RS20210 or A79E_RS25905 or WP_004211174.1 or A79E_RS12900.
- 2-deoxy-D-ribose 5-phosphate(2-) ⇌ Acetaldehyde + Glyceraldehyde 3-phosphate in the cytoplasm. 2-Deoxy-D-ribose-5-phosphate acetaldehyde-lyase (EC 4.1.2.4), encoded by A79E_RS22130 or A79E_RS12970.
- Glyceraldehyde 3-phosphate + Sedoheptulose 7-phosphate ⇌ D-Erythrose 4-phosphate + D-Fructose 6-phosphate in the cytoplasm. Transaldolase (EC 2.2.1.2), encoded by A79E_RS06685 or A79E_RS15985 or WP_004174884.1 or WP_014907836.1 or A79E_RS21990 or A79E_RS25465 or WP_002887897.1 or WP_004175750.1 or WP_004173858.1 or WP_004185403.1.
- Sedoheptulose 1,7-bisphosphate ⇌ Dihydroxyacetone phosphate + D-Erythrose 4-phosphate in the cytoplasm. Sedoheptulose 1,7-bisphosphate D-glyceraldehyde-3-phosphate-lyase (EC 4.1.2.13), encoded by A79E_RS20215 or A79E_RS03880 or A79E_RS08010.
- D-Erythrose 4-phosphate + D-xylulose 5-phosphate(2-) ⇌ D-Fructose 6-phosphate + Glyceraldehyde 3-phosphate in the cytoplasm. Transketolase (EC 2.2.1.1), encoded by A79E_RS06680 or WP_012737616.1 or WP_004174438.1 or WP_002895757.1 or WP_014907835.1 or WP_002895753.1 or A79E_RS03865 or WP_004210907.1 or A79E_RS15980 or WP_014907130.1 or A79E_RS17555 or A79E_RS18720 or A79E_RS18725 or A79E_RS17560.
- H+ + Thiamine diphosphate + D-xylulose 5-phosphate(2-) ⇌ alpha,beta-Dihydroxyethyl-ThDP + Glyceraldehyde 3-phosphate in the cytoplasm. D-xylulose-5-phosphate:thiamin diphosphate glycolaldehydetransferase, encoded by WP_004144655.1.
- alpha-D-Ribose 5-phosphate + D-xylulose 5-phosphate(2-) ⇌ Glyceraldehyde 3-phosphate + Sedoheptulose 7-phosphate in the cytoplasm. Transketolase (EC 2.2.1.1), encoded by WP_004210907.1 or A79E_RS03865 or A79E_RS15980 or WP_014907130.1 or WP_012737616.1 or A79E_RS06680 or WP_004174438.1 or WP_002895757.1 or WP_014907835.1 or WP_002895753.1 or A79E_RS17555 or A79E_RS18720 or A79E_RS17560 or A79E_RS18725.
- ATP + Sedoheptulose 7-phosphate → ADP + H+ + Sedoheptulose 1,7-bisphosphate in the cytoplasm. ATPSedoheptulose 7-phosphate 1-phosphotransferase (EC 2.7.1.11), encoded by A79E_RS25565 or A79E_RS25720.
- 2-Deoxy-D-ribose 1-phosphate ⇌ 2-deoxy-D-ribose 5-phosphate(2-) in the cytoplasm. 2-Deoxy-D-Ribose 1-Phosphate 1, 5-Phosphomutase Ec:5.4.2.7, encoded by A79E_RS22120 or WP_004151380.1 or A79E_RS23905.
- Gluconolactone + H2O ⇌ D-gluconate + H+ in the cytoplasm. D-Glucono-1,5-lactone lactonohydrolase (EC 3.1.1.17), encoded by WP_004174805.1 or A79E_RS00675 or WP_048333432.1.
- FAD + D-gluconate → 2-Dehydro-D-gluconate + FADH2 in the cytoplasm. gluconate 2-dehydrogenase (acceptor) (EC 1.1.99.3), encoded by A79E_RS11150 or A79E_RS11145 or A79E_RS11155.
- D-gluconate + NADP+ ⇌ 2-Dehydro-D-gluconate + H+ + NADPH in the cytoplasm. D-gluconate:NAPD oxidoreductase (EC 1.1.1.215), encoded by WP_002908285.1 or WP_015874884.1.
- D-gluconate → 2-Dehydro-3-deoxy-D-gluconate + H2O in the cytoplasm. Gluconate dehydratase (EC 4.2.1.39), encoded by WP_002917960.1.
- ATP + D-gluconate → 6-Phospho-D-gluconate + ADP + H+ in the cytoplasm. gluconokinase (EC 2.7.1.12), encoded by A79E_RS01620 or WP_002920775.1 or WP_002920775.1 or A79E_RS01620.
- 6-Phospho-D-gluconate → 2-Dehydro-3-deoxy-D-gluconate 6-phosphate + H2O in the cytoplasm. 6-phosphogluconate dehydratase (EC 4.2.1.12), encoded by A79E_RS09590 or WP_002911425.1.
- 2-Dehydro-3-deoxy-D-gluconate 6-phosphate → Glyceraldehyde 3-phosphate + Pyruvate in the cytoplasm. 2-dehydro-3-deoxy-phosphogluconate aldolase (EC 4.1.2.14), no gene assigned.
- 6-Phospho-D-gluconate + NADP+ → CO2 + NADPH + D-ribulose 5-phosphate(2-) in the cytoplasm. Phosphogluconate Dehydrogenase (EC 1.1.1.351, 1.1.1.44), encoded by A79E_RS08255.
- D-ribulose 5-phosphate(2-) ⇌ D-xylulose 5-phosphate(2-) in the cytoplasm. Ribulose 5-Phosphate 3-Epimerase (EC 5.1.3.1), encoded by A79E_RS12980 or WP_002920259.1 or A79E_RS12810 or A79E_RS01840.
- alpha-D-Ribose 5-phosphate ⇌ D-ribulose 5-phosphate(2-) in the cytoplasm. Ribose-5-Phosphate Isomerase (EC 5.3.1.6), encoded by A79E_RS03910 or A79E_RS15990 or WP_004140598.1 or WP_002916495.1.
- 6-Phospho-D-gluconate + NAD+ → CO2 + NADH + D-ribulose 5-phosphate(2-) in the cytoplasm. phosphogluconate dehydrogenase, NAD-dependent, encoded by A79E_RS08255.
- beta-D-glucose 6-phosphate + NADP+ ⇌ 6-phospho-D-glucono-1,5-lactone + H+ + NADPH in the cytoplasm. beta-D-Glucose-6-phosphateNADP+ 1-oxoreductase (EC 1.1.1.49), encoded by A79E_RS09585 or WP_002911427.1.
- 6-phospho-D-glucono-1,5-lactone + H2O → 6-Phospho-D-gluconate + H+ in the cytoplasm. 6-Phosphogluconolactonase (EC 3.1.1.31), encoded by WP_012737230.1 or A79E_RS17830 or WP_004183458.1.
- D-Glucose 6-phosphate + NADP+ → 6-phospho-D-glucono-1,5-lactone + H+ + NADPH in the cytoplasm. glucose 6-phosphate dehydrogenase, encoded by A79E_RS09585 or WP_002911427.1.
- D-glucose [periplasm] + H2O [periplasm] + Ubiquinone-8 [cytoplasm] → D-gluconate [periplasm] + H+ [periplasm] + Ubiquinol-8 [cytoplasm]. Glucose dehydrogenase (ubiquinone-8 as acceptor), periplasmatic, no gene assigned.
- Sedoheptulose + ATP ⇌ Sedoheptulose 1-phosphate + ADP + H+ in the cytoplasm. ATP:Sedoheptulose 1-Phosphotransferase (EC 2.7.1.3), encoded by A79E_RS24900.
- alpha-D-Ribose 1-phosphate ⇌ alpha-D-Ribose 5-phosphate in the cytoplasm. Phosphopentomutase (EC 5.4.2.-, 5.4.2.2, 5.4.2.7), encoded by WP_004151380.1 or A79E_RS22120 or A79E_RS23905.
- ATP + alpha-D-Ribose 5-phosphate ⇌ AMP + H+ + 5-Phospho-alpha-D-ribose 1-diphosphate in the cytoplasm. Phosphoribosylpyrophosphate Synthetase (EC 2.7.6.1), encoded by A79E_RS10250 or WP_002910407.1 or WP_002915217.1.
- ATP + D-ribose → ADP + H+ + alpha-D-Ribose 5-phosphate in the cytoplasm. Ribokinase (EC 2.7.1.15), encoded by A79E_RS25905 or A79E_RS20210 or WP_004211174.1 or A79E_RS12900 or WP_014907585.1 or WP_014907593.1 or A79E_RS18530.
- ATP + D-ribulose → ADP + H+ + D-ribulose 5-phosphate(2-) in the cytoplasm. D-Ribulokinase (EC 2.7.1.47), encoded by A79E_RS21755 or WP_012737392.1 or WP_014907209.1 or A79E_RS08020 or A79E_RS08000 or WP_014907207.1.
- ATP + L-Ribulose → ADP + H+ + L-Ribulose 5-phosphate in the cytoplasm. L-ribulokinase (L-ribulose) (EC 2.7.1.16), encoded by A79E_RS21755 or WP_012737392.1 or WP_014907209.1.
- ATP + D-xylulose → ADP + H+ + D-xylulose 5-phosphate(2-) in the cytoplasm. Xylulokinase (EC 2.7.1.17), encoded by A79E_RS00950 or A79E_RS20670 or A79E_RS12965 or A79E_RS08045.

Subsystem: Pentose phosphate pathway